Fluorobenzoate degradation in Lawsonella clevelandensis
Subsystem of 1528099.142 (emmamglass/ProbioticsAndWomensHealth), a genome-scale metabolic model of Lawsonella clevelandensis. It holds 5 reactions and 2 genes.
The model file names no subsystems; reactions are grouped by the subsystem or pathway that their identifiers have in BiGG, VMH, KEGG or MetaCyc, so a group may be only a fragment of its pathway.
Gene identifiers with a prefix, such as rot:FIV09_19525, appear to be sequence matches in KEGG and can belong to other species.

- 4-Fluorobenzoate + NADH + O2 + H+ <-> 4-Fluorocyclohexadiene-cis,cis-1,2-diol-1-carboxylate + NAD in the cytosol. 4-fluorobenzoate,NADH:oxygen oxidoreductase (1,2-hydroxylating) (EC 1.14.12.10), encoded by rot:FIV09_19525 or rpln:B1209_13865.
- 2-Fluorobenzoate + NADH + O2 + H+ <-> 2-Fluorocyclohexadiene-cis,cis-1,2-diol-1-carboxylate + NAD in the cytosol. 2-fluorobenzoate,NADH:oxygen oxidoreductase (1,2-hydroxylating) (EC 1.14.12.10), encoded by rot:FIV09_19525 or rpln:B1209_13865.
- 3-Fluorobenzoate + NADH + O2 + H+ <-> 3-Fluorocyclohexadiene-cis,cis-1,2-diol-1-carboxylate + NAD in the cytosol. 3-fluorobenzoate,NADH:oxygen oxidoreductase (1,2-hydroxylating) (EC 1.14.12.10), encoded by rot:FIV09_19525 or rpln:B1209_13865.
- NADH + O2 + H+ + 2-Fluorobenzoate <-> 6-Fluorocyclohexadiene-cis,cis-1,2-diol-1-carboxylate + NAD in the cytosol. 2-fluorobenzoate,NADH:oxygen oxidoreductase (1,2-hydroxylating) (EC 1.14.12.10), encoded by rot:FIV09_19525 or rpln:B1209_13865.
- NADH + O2 + H+ + 3-Fluorobenzoate <-> 5-Fluorocyclohexadiene-cis,cis-1,2-diol-1-carboxylate + NAD in the cytosol. 3-fluorobenzoate,NADH:oxygen oxidoreductase (1,2-hydroxylating) (EC 1.14.12.10), encoded by rot:FIV09_19525 or rpln:B1209_13865.

Genes: rot:FIV09_19525, rpln:B1209_13865